One subsystem of iPC815 (pascalaldo/bigg_models_data), a genome-scale metabolic model of an organism or community that the file does not name: 10 reactions and 9 genes.
The model file names no subsystems; reactions are grouped by the subsystem or pathway that their identifiers have in BiGG, VMH, KEGG or MetaCyc, so a group may be only a fragment of its pathway.

- ATP + (R)-Glycerate -> D-Glycerate 2-phosphate + ADP + H+ in the cytosol. glycerate kinase (EC 2.7.1.165, 2.7.1.31), encoded by YPO3980.
- N-Methyltryptophan + H2O + O2 -> Formaldehyde + Hydrogen peroxide + L-Tryptophan in the cytosol. N-methyltryptophan oxidase (EC 1.5.3.2), encoded by YPO2448.
- 3-Phospho-D-glycerate + NAD+ -> 3-Phosphohydroxypyruvate + H+ + NADH in the cytosol. phosphoglycerate dehydrogenase (EC 1.1.1.95), encoded by YPO0914.
- 3-Phosphohydroxypyruvate + L-Glutamate -> 2-Oxoglutarate + O-Phospho-L-serine in the cytosol. phosphoserine transaminase (EC 2.6.1.52), encoded by YPO1389.
- H2O + O-Phospho-L-serine -> Phosphate + L-Serine in the cytosol. phosphoserine phosphatase (L-serine) (EC 3.1.3.3), encoded by YPO0442.
- L-Serine + 5;6;7;8-Tetrahydrofolate <-> Glycine + H2O + 5;10-Methylenetetrahydrofolate in the cytosol. glycine hydroxymethyltransferase; reversible (EC 2.1.2.1), encoded by YPO2907.
- Acetyl-CoA + Glycine <-> L-2-Amino-3-oxobutanoate + CoA in the cytosol. glycine C-acetyltransferase (EC 2.3.1.29, 2.3.1.37), encoded by YPO0059.
- L-Serine -> Ammonium + pyruvate in the cytosol. L-serine deaminase (EC 4.3.1.15, 4.3.1.17, 4.3.1.19), encoded by YPO1771.
- H2O + O2 + Sarcosine -> Formaldehyde + Glycine + Hydrogen peroxide in the cytosol. sarcosine oxidase (EC 1.5.3.1), encoded by YPO2448.
- NAD+ + L-Threonine -> L-2-Amino-3-oxobutanoate + H+ + NADH in the cytosol. L-threonine dehydrogenase (EC 1.1.1.103), encoded by YPO0060.

Subsystem: Glycine and Serine Metabolism